AGORA2 Escherichia coli O104 H4 str 11 03439: Ascorbate and aldarate metabolism
Organism: Escherichia coli O104 H4 str 11 03439
8 reactions and 10 genes.

- 2-Dehydro-3-deoxy-L-pentonate => 2,5-Dioxopentanoate + Water in the cytosol. 2-Dehydro-3-deoxy-L-arabinonate hydro-lyase (EC 4.2.1.43), encoded by WP_000048190.1 or BAE62_RS22655.
- L-ascorbate-6-phosphate + Water => 3-keto-L-gulonate-6-phosphate + proton in the cytosol. L-ascorbate 6-phosphate lactonase (EC 3.1.1.-), encoded by BAE62_RS08755.
- D-Galactarate => 5-Dehydro-4-deoxy-D-glucarate + Water in the cytosol. galactarate dehydratase (EC 4.2.1.42), encoded by BAE62_RS01510 or (WP_001226604.1 or BAE62_RS05375).
- 5-Dehydro-4-deoxy-D-glucarate => 2-Hydroxy-3-oxopropanoate + Pyruvate in the cytosol. 5-dehydro-4-deoxyglucarate aldolase (EC 4.1.2.20), encoded by BAE62_RS01500.
- 2-Hydroxy-3-oxopropanoate + Pyruvate <=> 2-Dehydro-3-deoxy-D-glucarate in the cytosol. 2-dehydro-3-deoxyglucarate aldolase (EC 4.1.2.20), encoded by BAE62_RS01500.
- D-glucarate(2-) => 5-Dehydro-4-deoxy-D-glucarate + Water in the cytosol. glucarate dehydratase (EC 4.2.1.40), encoded by BAE62_RS26385 or WP_000098237.1.
- D-glucarate(2-) => 2-Dehydro-3-deoxy-D-glucarate + Water in the cytosol. D-glucarate hydro-lyase (EC 4.2.1.40), encoded by BAE62_RS26385 or WP_000098237.1.
- L-gulono-1,4-lactone + Water <=> L-gulonate + proton in the cytosol. L-Gulono-1,4-lactone lactonohydrolase, encoded by WP_000635545.1.